One subsystem of Male whole body metabolic reconstruction, Harvey. (Digital-Metabolic-Twin-Centre/gpuGEM), a genome-scale metabolic model of Homo sapiens: 47122 reactions and 439 genes (part 119 of 230).
The model file names no subsystems; reactions are grouped by the subsystem or pathway that their identifiers have in BiGG, VMH, KEGG or MetaCyc, so a group may be only a fragment of its pathway.

reaction | equation | compartment | EC | gene rule | PMID
Thyroidgland_r2112 | Thyroidgland_ac [extracellular space] + Thyroidgland_lac_L [cytosol] ⇌ Thyroidgland_ac [cytosol] + Thyroidgland_lac_L [extracellular space] | several | - | SLC16A1 | -
Thyroidgland_r2105 | Thyroidgland_akg [extracellular space] + Thyroidgland_lac_L [cytosol] ⇌ Thyroidgland_akg [cytosol] + Thyroidgland_lac_L [extracellular space] | several | - | SLC16A1 | -
Thyroidgland_2OXOADPTm | Thyroidgland_akg [mitochondrion] + Thyroidgland_2oxoadp [cytosol] ⇌ Thyroidgland_akg [cytosol] + Thyroidgland_2oxoadp [mitochondrion] | several | - | SLC25A21 | -
Thyroidgland_AKGMALtm | Thyroidgland_akg [mitochondrion] + Thyroidgland_mal_L [cytosol] ⇌ Thyroidgland_akg [cytosol] + Thyroidgland_mal_L [mitochondrion] | several | - | SLC25A11 or SLC25A10 | -
Thyroidgland_AKGt4_3 | 3 Thyroidgland_na1 [extracellular space] + Thyroidgland_akg [extracellular space] ⇌ Thyroidgland_akg [cytosol] + 3 Thyroidgland_na1 [cytosol] | several | - | SLC13A3 or SLC13A3 | -
Thyroidgland_2OXOADPt | Thyroidgland_2oxoadp [cytosol] + Thyroidgland_akg [extracellular space] ⇌ Thyroidgland_akg [cytosol] + Thyroidgland_2oxoadp [extracellular space] | several | - | - | -
Thyroidgland_AKGtp | Thyroidgland_akg [cytosol] ⇌ Thyroidgland_akg [compartment x] | several | - | - | -
Thyroidgland_r0819 | Thyroidgland_akg [cytosol] + Thyroidgland_succ [mitochondrion] ⇌ Thyroidgland_akg [mitochondrion] + Thyroidgland_succ [cytosol] | several | - | SLC25A10 | -
Thyroidgland_r2373 | Thyroidgland_akg [cytosol] + Thyroidgland_cit [mitochondrion] ⇌ Thyroidgland_akg [mitochondrion] + Thyroidgland_cit [cytosol] | several | - | SLC25A1 | -
Thyroidgland_r0917 | Thyroidgland_cit [cytosol] + Thyroidgland_icit [mitochondrion] ⇌ Thyroidgland_cit [mitochondrion] + Thyroidgland_icit [cytosol] | several | - | SLC25A1 | -
Thyroidgland_r2375 | Thyroidgland_icit [mitochondrion] + Thyroidgland_succ [cytosol] ⇌ Thyroidgland_icit [cytosol] + Thyroidgland_succ [mitochondrion] | several | - | SLC25A1 | -
Thyroidgland_r2376 | Thyroidgland_icit [mitochondrion] + Thyroidgland_oxa [cytosol] ⇌ Thyroidgland_icit [cytosol] + Thyroidgland_oxa [mitochondrion] | several | - | SLC25A1 | -
Thyroidgland_r2420 | Thyroidgland_pi [mitochondrion] + Thyroidgland_oxa [cytosol] ⇌ Thyroidgland_pi [cytosol] + Thyroidgland_oxa [mitochondrion] | several | - | SLC25A10 | -
Thyroidgland_MALtm | Thyroidgland_pi [mitochondrion] + Thyroidgland_mal_L [cytosol] ⇌ Thyroidgland_pi [cytosol] + Thyroidgland_mal_L [mitochondrion] | several | - | SLC25A10 | -
Thyroidgland_r0822 | Thyroidgland_fum [cytosol] + Thyroidgland_mal_L [mitochondrion] ⇌ Thyroidgland_mal_L [cytosol] + Thyroidgland_fum [mitochondrion] | several | - | SLC25A10 | -
Thyroidgland_r0821 | Thyroidgland_fum [cytosol] + Thyroidgland_succ [mitochondrion] ⇌ Thyroidgland_succ [cytosol] + Thyroidgland_fum [mitochondrion] | several | - | SLC25A10 | -
Thyroidgland_SUCCt4_2 | 2 Thyroidgland_na1 [extracellular space] + Thyroidgland_succ [extracellular space] ⇌ 2 Thyroidgland_na1 [cytosol] + Thyroidgland_succ [cytosol] | several | - | SLC13A2 | -
Thyroidgland_ABUTt4_2_r | 2 Thyroidgland_na1 [extracellular space] + Thyroidgland_4abut [extracellular space] ⇌ 2 Thyroidgland_na1 [cytosol] + Thyroidgland_4abut [cytosol] | several | - | SLC6A1 or SLC6A11 or SLC6A13 or SLC6A12 | -
Thyroidgland_GABABGTtc | Thyroidgland_na1 [extracellular space] + Thyroidgland_4abut [extracellular space] + Thyroidgland_cl [extracellular space] ⇌ Thyroidgland_na1 [cytosol] + Thyroidgland_4abut [cytosol] + Thyroidgland_cl [cytosol] | several | - | SLC6A12 | -
Thyroidgland_ABUTt2r | Thyroidgland_h [extracellular space] + Thyroidgland_4abut [extracellular space] ⇌ Thyroidgland_h [cytosol] + Thyroidgland_4abut [cytosol] | several | - | SLC36A1 | -
Thyroidgland_ASPGLUm | Thyroidgland_h [cytosol] + Thyroidgland_glu_L [cytosol] + Thyroidgland_asp_L [mitochondrion] → Thyroidgland_h [mitochondrion] + Thyroidgland_glu_L [mitochondrion] + Thyroidgland_asp_L [cytosol] | several | - | SLC25A12 or SLC25A13 | -
Thyroidgland_ASPte | Thyroidgland_asp_L [extracellular space] ⇌ Thyroidgland_asp_L [cytosol] | several | - | - | -
Thyroidgland_r0911 | Thyroidgland_glu_L [mitochondrion] + Thyroidgland_pro_L [cytosol] → Thyroidgland_glu_L [cytosol] + Thyroidgland_pro_L [mitochondrion] | several | - | - | -
Thyroidgland_OROTGLUt | Thyroidgland_glu_L [cytosol] + Thyroidgland_orot [extracellular space] ⇌ Thyroidgland_glu_L [extracellular space] + Thyroidgland_orot [cytosol] | several | - | SLC22A7 | -
Thyroidgland_GLUt6 | Thyroidgland_h [extracellular space] + 3 Thyroidgland_na1 [extracellular space] + Thyroidgland_k [cytosol] + Thyroidgland_glu_L [extracellular space] → Thyroidgland_h [cytosol] + 3 Thyroidgland_na1 [cytosol] + Thyroidgland_glu_L [cytosol] + Thyroidgland_k [extracellular space] | several | - | SLC1A6 or SLC1A1 or SLC1A3 or SLC1A2 or SLC1A7 | -
Thyroidgland_GLUt2m | Thyroidgland_h [cytosol] + Thyroidgland_glu_L [cytosol] ⇌ Thyroidgland_h [mitochondrion] + Thyroidgland_glu_L [mitochondrion] | several | - | SLC25A18 or SLC25A12 or SLC25A22 or SLC25A13 | -
Thyroidgland_BHBtm | Thyroidgland_h [cytosol] + Thyroidgland_bhb [cytosol] ⇌ Thyroidgland_h [mitochondrion] + Thyroidgland_bhb [mitochondrion] | several | - | - | -
Thyroidgland_ORNt4m | Thyroidgland_h [cytosol] + Thyroidgland_orn [mitochondrion] + Thyroidgland_citr_L [cytosol] ⇌ Thyroidgland_h [mitochondrion] + Thyroidgland_orn [cytosol] + Thyroidgland_citr_L [mitochondrion] | several | - | SLC25A15 or SLC25A2 | -
Thyroidgland_CITRtm | Thyroidgland_citr_L [mitochondrion] ⇌ Thyroidgland_citr_L [cytosol] | several | - | SLC25A2 or SLC25A15 | -
Thyroidgland_r0817 | Thyroidgland_citr_L [cytosol] ⇌ Thyroidgland_citr_L [extracellular space] | several | - | SLC7A2 | -
Thyroidgland_r0946 | Thyroidgland_citr_L [cytosol] + Thyroidgland_orn [extracellular space] ⇌ Thyroidgland_orn [cytosol] + Thyroidgland_citr_L [extracellular space] | several | - | SLC7A9 | -
Thyroidgland_r1669 | Thyroidgland_arg_L [extracellular space] + Thyroidgland_citr_L [cytosol] ⇌ Thyroidgland_arg_L [cytosol] + Thyroidgland_citr_L [extracellular space] | several | - | SLC7A6 | -
Thyroidgland_r2404 | Thyroidgland_h [cytosol] + Thyroidgland_arg_L [cytosol] + Thyroidgland_orn [mitochondrion] → Thyroidgland_h [mitochondrion] + Thyroidgland_orn [cytosol] + Thyroidgland_arg_L [mitochondrion] | several | - | SLC25A2 | -
Thyroidgland_PHPYRtm | Thyroidgland_h [mitochondrion] + Thyroidgland_phpyr [mitochondrion] ⇌ Thyroidgland_h [cytosol] + Thyroidgland_phpyr [cytosol] | several | - | MPC1 and MPC2 | -
Thyroidgland_BTNt2 | Thyroidgland_h [extracellular space] + Thyroidgland_btn [extracellular space] ⇌ Thyroidgland_h [cytosol] + Thyroidgland_btn [cytosol] | several | - | SLC16A1 | -
Thyroidgland_BTNt4i | Thyroidgland_h [cytosol] + Thyroidgland_btn [extracellular space] → Thyroidgland_h [extracellular space] + Thyroidgland_btn [cytosol] | several | - | SLC19A3 | -
Thyroidgland_INSTt2r | Thyroidgland_h [extracellular space] + Thyroidgland_inost [extracellular space] ⇌ Thyroidgland_h [cytosol] + Thyroidgland_inost [cytosol] | several | - | SLC2A13 | -
Thyroidgland_FE2tm | Thyroidgland_h [cytosol] + Thyroidgland_fe2 [cytosol] → Thyroidgland_h [mitochondrion] + Thyroidgland_fe2 [mitochondrion] | several | - | - | -
Thyroidgland_HMR_7757 | Thyroidgland_h [cytosol] + Thyroidgland_succoa [cytosol] ⇌ Thyroidgland_h [mitochondrion] + Thyroidgland_succoa [mitochondrion] | several | - | DBI | -
Thyroidgland_HMR_7758 | Thyroidgland_h [cytosol] + Thyroidgland_cholcoa [cytosol] ⇌ Thyroidgland_h [mitochondrion] + Thyroidgland_cholcoa [mitochondrion] | several | - | DBI | -
Thyroidgland_CYOR_u10m | 2 Thyroidgland_h [mitochondrion] + 2 Thyroidgland_ficytC [mitochondrion] + Thyroidgland_q10h2 [mitochondrion] → Thyroidgland_q10 [mitochondrion] + 2 Thyroidgland_focytC [mitochondrion] + 4 Thyroidgland_h [compartment i] | several | - | (UQCRC1 and UQCRH and MT-CYB and UQCR10 and UQCR11 and UQCRC2 and UQCRFS1 and CYC1 and UQCRQ and UQCRB) or (UQCRC1 and UQCRH and MT-CYB and UQCR10 and UQCR11 and UQCRC2 and CYC1 and UQCRFS1 and UQCRQ and UQCRB) | -

Subsystem: Transport